A KEGG organism pathway
Organism: Isosphaera pallida (Prokaryotes > Bacteria > Planctomycetota > Isosphaera)
Projected from a reference pathway through KEGG orthologs, so not all of it need apply to this organism.

[Reaction sequence 1 (genes listed for only part of it)]
1) Sulfate => Adenylyl sulfate. ATP + Sulfate <=> Diphosphate + Adenylyl sulfate (R00529, EC 2.7.7.4). Catalysed by sulfate adenylyltransferase: sulfate adenylyltransferase (Isop_0836).
2) Adenylyl sulfate => 3'-Phosphoadenylyl sulfate. Reaction R00509. No gene is listed for this step.
3) 3'-Phosphoadenylyl sulfate => Sulfite. Thioredoxin + 3'-Phosphoadenylyl sulfate <=> Thioredoxin disulfide + Sulfite + Adenosine 3',5'-bisphosphate (R02021, EC 1.8.4.8). Catalysed by phosphoadenosine phosphosulfate reductase: Isop_0838.
4) Sulfite => Hydrogen sulfide. Hydrogen sulfide + 6 Oxidized ferredoxin + 3 H2O <=> Sulfite + 6 Reduced ferredoxin + 6 H+ (R00859, EC 1.8.7.1). Catalysed by sulfite reductase (ferredoxin): Isop_1056.

[Further reactions]
* Hydrogen sulfide => L-Cysteine. O-Acetyl-L-serine + Hydrogen sulfide <=> L-Cysteine + Acetate (R00897, EC 2.5.1.47). Catalysed by cysteine synthase: Isop_2293.

This pathway is Sulfur cycle - Isosphaera pallida.
KEGG pathway ipa01320
Class: Pathway map

[Modules complete in this genome]
* Cysteine biosynthesis, serine => cysteine (M00021)
